Pentose phosphate pathway in Homo sapiens
Subsystem of blankName (saracardoso/Metabolic_Models), a genome-scale metabolic model of Homo sapiens. It holds 29 reactions and 29 genes.

reaction | equation | compartment | EC | gene rule | PMID
MAR04351 | ribose-5-phosphate <-> ribulose-5-phosphate | endoplasmic reticulum | 5.3.1.6 | RPIA | 14690456, 14988808, 15234337, 2843500
MAR04354 | ribose-1-phosphate <-> ribose-5-phosphate | cytosol | 5.4.2.2, 5.4.2.7 | PGM1 or PGM2 | 14953458, 3023765, 5769188, 8050998
MAR04052 | ATP + ribose-5-phosphate -> AMP + H+ + PRPP | cytosol | 2.7.6.1 | PRPS2 or PRPS1 or PRPS1L1 | 11101685, 7572345
MAR04350 | ADP + H+ + ribose-5-phosphate <-> ATP + ribose | cytosol | 2.7.1.15 | BABAM2 or RBKS | 13295274, 17618002
MAR04841 | H+ + NADH + ribose <-> NAD+ + ribitol | cytosol | 1.2.1.5 | ALDH3B1 or ALDH3A1 or ALDH3B2 or ALDH1A3 | 15234337
MAR04352 | ribose-5-phosphate <-> ribulose-5-phosphate | cytosol | 5.3.1.6 | RPIA | 14690456, 14988808, 15234337, 2843500
Ribulose 5-Phosphate 3-Epimerase | 2 ribulose-5-phosphate <-> 2 D-xylulose-5-phosphate | cytosol | 5.1.3.1 | RPE | 4382012, 13575411
MAR04404 | D-xylulose-5-phosphate + erythrose-4-phosphate <-> fructose-6-phosphate + GAP | cytosol | 2.2.1.1 | TKTL1 or TKTL2 or TKT | 234468, 2495942, 2843500, 3089282, 5141430, 7115375, 7154948, 9924800
MAR04565 | GAP + sedoheptulose-7-phosphate <-> erythrose-4-phosphate + fructose-6-phosphate | cytosol | 2.2.1.2 | TALDO1 | 8549825
MAR04501 | D-xylulose-5-phosphate + ribose-5-phosphate <-> GAP + sedoheptulose-7-phosphate | cytosol | 2.2.1.1 | TKTL1 or TKTL2 or TKT | 13385248, 2495942
MAR04567 | ADP + H+ + sedoheptulose-1,7-bisphosphate <-> ATP + sedoheptulose-7-phosphate | cytosol | 2.7.1.11 | PFKP or PFKL or PFKM | 4084320, 4272358
MAR04477 | D-xylulose-5-phosphate -> ribulose-5-phosphate | cytosol | 5.1.3.1 | RPE or RPEL1 | 15234337, 234468, 2843500 Closed in the default model.
MAR04568 | H+ + sedoheptulose-1,7-bisphosphate + UDP -> sedoheptulose-7-phosphate + UTP | cytosol | 2.7.1.11 | PFKP or PFKL or PFKM | 11945275 Closed in the default model.
MAR04710 | 2-deoxy-D-ribose-1-phosphate -> 2-deoxy-D-ribose-5-phosphate | cytosol | 5.4.2.7 | PGM2 or ST20 | 3023765 Closed in the default model.
MAR04398 | 2-deoxy-D-ribose-5-phosphate -> acetaldehyde + GAP | cytosol | 4.1.2.4 | DERA | 4989681, 9226884 Closed in the default model.
MAR08074 | ATP + deoxyribose -> 2-deoxy-D-ribose-5-phosphate + ADP + H+ | cytosol | 2.7.1.15 | BABAM2 or RBKS | - Closed in the default model.
L-Arabinitol 4-Dehydrogenase | NAD+ + D-Arabitol <-> H+ + L-xylulose + NADH | cytosol | 3.1.1.4 | - | 16435225
Hydrolysis of Glycylphenylalanine | H2O + Glycyl-Phenylalanine -> glycine + phenylalanine | cytosol | - | - | - Closed in the default model.
MAR04304 | glucose-6-phosphate + NADP+ -> glucono-1,5-lactone-6-phosphate + H+ + NADPH | endoplasmic reticulum | 1.1.1.49 | G6PD | 15774558, 16756494, 2753047, 4169027
MAR04623 | glucono-1,5-lactone-6-phosphate + H2O -> 6-phospho-D-gluconate + H+ | endoplasmic reticulum | 3.1.1.31 | H6PD or PGLS | 3858849, 3932573, 6852020, 971315
MAR04473 | 6-phospho-D-gluconate + NADP+ -> CO2 + NADPH + ribulose-5-phosphate | endoplasmic reticulum | 1.1.1.44 | PGD | 12398160, 1504088, 15558954, 16756494, 2753047, 3943305, 6212636, 7194116, 7225115, 7623792
MAR08653 | glucono-1,5-lactone-6-phosphate + H+ + NADH <-> glucose-6-phosphate + NAD+ | endoplasmic reticulum | 3.1.1.31 | H6PD or PGLS | -
MAR04306 | glucono-1,5-lactone-6-phosphate + H+ + NADPH <-> glucose-6-phosphate + NADP+ | cytosol | 1.1.1.49 | G6PD | 15774558, 16756494, 2753047, 4169027
Glucose 6-Phosphate Dehydrogenase | 3 glucose-6-phosphate + 3 NADP+ -> 3 glucono-1,5-lactone-6-phosphate + 3 H+ + 3 NADPH | cytosol | - | G6PD | 4382012, 13575411
MAR04625 | glucono-1,5-lactone-6-phosphate + H2O -> 6-phospho-D-gluconate + H+ | cytosol | 3.1.1.31 | H6PD or PGLS | 3858849, 3932573, 6852020, 971315 Closed in the default model.
MAR04474 | 6-phospho-D-gluconate + NADP+ -> CO2 + NADPH + ribulose-5-phosphate | cytosol | 1.1.1.44 | PGD | 12398160, 1504088, 15558954, 16756494, 2753047, 3943305, 6212636, 7194116, 7225115, 7623792
MAR04476 | 6-phospho-D-gluconate + ADP + H+ <-> ATP + D-gluconic acid | cytosol | 2.3.1.57 | SAT1 or SAT2 | 10978316
Phosphogluconate Dehydrogenase | 3 6-phospho-D-gluconate + 3 NADP+ -> 3 CO2 + 3 NADPH + 3 ribulose-5-phosphate | cytosol | 1.1.1.44 | PGD | 4382012, 13575411
6-Phosphogluconolactonase | 3 glucono-1,5-lactone-6-phosphate + 3 H2O -> 3 6-phospho-D-gluconate + 3 H+ | cytosol | 3.1.1.31 | PGLS | 4382012, 13575411